One subsystem of GCF_001421965 (apachecolab/GEM-Generation-Pipeline), a genome-scale metabolic model of an organism or community that the file does not name: 5 reactions and 3 genes.
The model file names no subsystems; reactions are grouped by the subsystem or pathway that their identifiers have in BiGG, VMH, KEGG or MetaCyc, so a group may be only a fragment of its pathway.

reaction | equation | compartment | EC | gene rule | PMID
ABG4t2 | 4-aminobenzoate-glutamate [extracellular space] + H+ [extracellular space] -> 4-aminobenzoate-glutamate [cytosol] + H+ [cytosol] | several | - | - | -
GALt2_3 | Beta D-Galactose [extracellular space] + H+ [extracellular space] -> Beta D-Galactose [cytosol] + H+ [cytosol] | several | - | - | -
D sorbitol transport in via proton symport | H+ [extracellular space] + D-Sorbitol [extracellular space] -> H+ [cytosol] + D-Sorbitol [cytosol] | several | - | WP_056001316.1 | -
Major Facilitator(MFS) TCDB:2.A.18.6.3 | L-Aspartate [extracellular space] + Sodium [extracellular space] -> L-Aspartate [cytosol] + Sodium [cytosol] | several | - | WP_055998869.1 | -
Major Facilitator(MFS) TCDB:2.A.1.14.6 | Sodium [extracellular space] + Phosphate [extracellular space] -> Sodium [cytosol] + Phosphate [cytosol] | several | - | WP_056002933.1 | -

Subsystem: Secondary transporters